One subsystem of BiGGr 562_13557, a genome-scale metabolic model of Escherichia coli (genome 562.13557): 8 reactions and 9 genes.
The model file names no subsystems; reactions are grouped by the subsystem or pathway that their identifiers have in BiGG, VMH, KEGG or MetaCyc, so a group may be only a fragment of its pathway.

1. histidinol dehydrogenase, EC 1.1.1.23
   H2O + L-histidinol(1+) + 2 NAD(1-) -> 3 hydron + L-histidine zwitterion + 2 NADH(2-)  (cytosol)
   Genes: CEFGEMMK_02673

2. phosphoribosylpyrophosphate synthetase, EC 2.7.6.1
   ATP(4-) + D-ribofuranose 5-phosphate(2-) <-> adenosine 5'-monophosphate(2-) + hydron + 5-O-phosphonato-alpha-D-ribofuranosyl diphosphate(5-)  (cytosol)
   Genes: CEFGEMMK_01620

3. ATP phosphoribosyltransferase, EC 2.4.2.17
   ATP(4-) + 5-O-phosphonato-alpha-D-ribofuranosyl diphosphate(5-) -> diphosphate(3-) + 1-(5-phospho-beta-D-ribosyl)-ATP(6-)  (cytosol)
   Genes: CEFGEMMK_02672

4. phosphoribosyl-ATP pyrophosphatase, EC 3.6.1.31
   H2O + 1-(5-phospho-beta-D-ribosyl)-ATP(6-) -> hydron + diphosphate(3-) + 1-(5-phosphonato-beta-D-ribosyl)-5'-AMP(4-)  (cytosol)
   Genes: CEFGEMMK_02679

5. 1-(5-phosphoribosyl)-5-[(5-phosphoribosylamino)methylideneamino)imidazole-4-carboxamide isomerase, EC 5.3.1.16
   1-(5-phospho-beta-D-ribosyl)-5-[(5-phospho-beta-D-ribosylamino)methylideneamino]imidazole-4-carboxamide(4-) <-> 5-[(5-phospho-1-deoxy-D-ribulos-1-ylimino)methylamino]-1-(5-phospho-beta-D-ribosyl)imidazole-4-carboxamide(4-)  (cytosol)
   Genes: CEFGEMMK_02677

6. Imidazole-glycerol-3-phosphate synthase, EC 2.4.2.-, 4.1.3.-, 4.3.2.
   L-glutamine + 5-[(5-phospho-1-deoxy-D-ribulos-1-ylimino)methylamino]-1-(5-phospho-beta-D-ribosyl)imidazole-4-carboxamide(4-) -> 5-amino-1-(5-phospho-D-ribosyl)imidazole-4-carboxamide(2-) + D-erythro-1-(imidazol-4-yl)glycerol 3-phosphate(2-) + L-glutamate(1-) + hydron  (cytosol)
   Genes: CEFGEMMK_02676 and CEFGEMMK_02678

7. imidazoleglycerol-phosphate dehydratase, EC 4.2.1.19
   D-erythro-1-(imidazol-4-yl)glycerol 3-phosphate(2-) -> H2O + 3-(imidazol-4-yl)-2-oxopropyl phosphate(2-)  (cytosol)
   Genes: CEFGEMMK_02675

8. histidinol-phosphate transaminase, EC 2.6.1.9
   L-glutamate(1-) + 3-(imidazol-4-yl)-2-oxopropyl phosphate(2-) -> 2-oxoglutarate(2-) + L-histidinol phosphate(1-)  (cytosol)
   Genes: CEFGEMMK_02674

Genes: CEFGEMMK_02672, CEFGEMMK_02673, CEFGEMMK_02675, CEFGEMMK_01620, CEFGEMMK_02679, CEFGEMMK_02677, CEFGEMMK_02674, CEFGEMMK_02676, CEFGEMMK_02678

Subsystem: Histidine metabolism